One subsystem of AGORA2 Staphylococcus epidermidis NIHLM087, a genome-scale metabolic model of Staphylococcus epidermidis NIHLM087, version 2.01: 12 reactions and 5 genes.

1. Maltodextrin glucosidase (dextrin), EC 3.2.1.20
   Dextrin + 5 H2O => 6 D-glucose  (cytosol)
   Genes: WP_002493582.1

2. Sucrose:sucrose 1F-beta-D-fructosyltransferase
   2 Sucrose <=> 1F-beta-D-Fructosylsucrose + D-glucose  (cytosol)
   Genes: EQW00_RS04735 [WP_001830368.1] or HMPREF9993_RS09855

3. beta-fructofuranosidase, EC 3.2.1.26
   H2O + Sucrose 6-phosphate => D-Fructose + D-Glucose 6-phosphate  (cytosol)

4. 3 phospho D glyceroyl phosphate alpha D glucose 1 phosphate 6 phosphotransferase
   3-Phospho-D-glyceroyl phosphate + D-Glucose 1-phosphate <=> 3-Phospho-D-glycerate + Alpha-D-Glucose 1,6-bisphosphate  (cytosol)
   Genes: HMPREF9993_RS07570

5. Isomaltose 6-alpha-D-glucanohydrolase, EC 3.2.1.10
   H2O + Isomaltose, Brachiose => 2 D-glucose  (cytosol)
   Genes: WP_002493582.1

6. maltose-6-phosphate hydrolase, EC 3.2.1.122
   H2O + Maltose 6-phosphate => D-Glucose 6-phosphate + D-glucose  (cytosol)

7. Maltodextrin glucosidase (maltoheptaose), EC 3.2.1.1
   H2O + maltoheptaose => D-glucose + Maltohexaose  (cytosol)
   Genes: WP_002493582.1

8. Maltodextrin glucosidase (maltohexaose), EC 3.2.1.1
   H2O + Maltohexaose => D-glucose + maltopentaose  (cytosol)
   Genes: WP_002493582.1

9. Maltodextrin glucosidase (maltopentaose), EC 3.2.1.1
   H2O + maltopentaose => D-glucose + Maltotetraose  (cytosol)
   Genes: WP_002493582.1

10. Maltodextrin glucosidase (maltotetraose), EC 3.2.1.1
   H2O + Maltotetraose => D-glucose + maltotriose  (cytosol)
   Genes: WP_002493582.1

11. Maltodextrin Glucosidase (Maltotriose), EC 3.2.1.20
   H2O + maltotriose => D-glucose + Maltose  (cytosol)
   Genes: WP_002493582.1

12. Alpha-Glucosidase, EC 3.2.1.20
   H2O + Maltose => 2 D-glucose  (cytosol)
   Genes: WP_002493582.1 or HMPREF9993_RS04260

Genes: WP_002493582.1, HMPREF9993_RS07570, HMPREF9993_RS04260, EQW00_RS04735, HMPREF9993_RS09855

Subsystem: Starch and sucrose metabolism